645127.4 (emmamglass/ProbioticsAndWomensHealth): Reactions with no subsystem
Organism: Corynebacterium kroppenstedtii DSM 44385
100 reactions and 86 genes.
Identifiers like dal:Dalk_2742 are KEGG genes, often of other species, which seem to stand in for this genome's matching genes.

1. 3'(2'),5'-BISPHOSPHATE-NUCLEOTIDASE-RXN (rxn32810_c), EC 3.1.3.7
   Adenosine 3-5-bisphosphate + H2O -> AMP + Phosphate  (cytosol)
   Genes: dal:Dalk_2742 or rcr:NCTC10994_00897 or kst:KSMBR1_2007 or ckp:ckrop_0462

2. (S)-2-Acetolactate pyruvate-lyase (carboxylating) (rxn34626_c), EC 2.2.1.6
   2-Hydroxyethyl-ThPP + Pyruvate <-> TPP + (2S)-2-hydroxy-2-methyl-3-oxobutanoate  (cytosol)
   Genes: ckp:ckrop_1239 or ckp:ckrop_0594 or ckp:ckrop_1238

3. (S)-2-Aceto-2-hydroxybutanoate pyruvate-lyase (carboxylating) (rxn31792_c), EC 2.2.1.6
   2-Oxobutyrate + 2-Hydroxyethyl-ThPP <-> 2-Aceto-2-hydroxybutanoate + TPP  (cytosol)
   Genes: ckp:ckrop_1239 or ckp:ckrop_0594 or ckp:ckrop_1238

4. 2-Acetolactate pyruvate-lyase (carboxylating) (rxn33391_c), EC 2.2.1.6
   Pyruvate + 2-Hydroxyethyl-ThPP <-> TPP + ALCTT  (cytosol)
   Genes: ckp:ckrop_1239 or ckp:ckrop_0594 or ckp:ckrop_1238

5. Hydrogen-sulfide:ferredoxin oxidoreductase (rxn35488_c), EC 1.8.7.1
   Selenite + 7 H+ + 6 Reducedferredoxin <-> Selenide + 3 H2O + 6 Oxidizedferredoxin  (cytosol)
   Genes: ckp:ckrop_1693

6. (FeFe)-hydrogenase (rxn35454_c), EC 1.12.7.2, 1.12.99.-
   2 H+ + 2 Reducedferredoxin <-> H2 + 2 Oxidizedferredoxin  (cytosol)
   Genes: nth:Nther_0884

7. Zeta Carotene Hydrogen Donor Oxygen Oxidoreductase (rxn31452_c)
   Neurosporene + H2 -> zeta-Carotene  (cytosol)
   Genes: ckp:ckrop_0730

8. Phenylacetyl-CoA oxygenase/reductase (rxn12776_c)
   O2 + Phenylacetyl-CoA + H2 <-> 1,2-Dihydroxy-1,2-dihydrophenylacetyl-CoA  (cytosol)

9. 1,2-Dihydroxy-1,2-dihydrophenylacetyl-CoA Hydratase/Isomerase/Ketothiolase complex (rxn12772_c)
   1,2-Dihydroxy-1,2-dihydrophenylacetyl-CoA + 2 H2O + CoA <-> Acetyl-CoA + H+ + (3S)-3-Hydroxyadipyl-CoA + H2  (cytosol)

10. acetyl-CoA:phosphinothricin N-acetyltransferase (rxn15875_c), EC 2.3.1.183
   L-2-Amino-4-(hydroxymethylphosphinyl)butanoate + Acetyl-CoA <-> N-Acetylphinothricin + CoA + H+  (cytosol)
   Genes: strc:AA958_19955

11. Acetyl-Coa Carboxylase (Biotin-Dependent) (rxn34705_c), EC 6.4.1.2
   Acetyl-CoA + Carboxybiotin-carboxyl-carrier protein <-> Malonyl-CoA + Holo-[carboxylase]  (cytosol)
   Genes: lfr:LC40_0226

12. b-ketoacyl synthetase (n-C14:0) (rxn05744_c)
   12 NADPH + Acetyl-CoA + 17 H+ + 6 Malonyl-CoA -> Myristic acid + 5 H2O + 12 NADP + 7 CoA + 6 CO2  (cytosol)

13. Phospholipase A1 (phosphatidate, n-C14:0) (periplasm) (rxn09124_c), EC 3.1.1.32
   1,2-ditetradecanoyl-sn-glycerol 3-phosphate + H2O <-> 2-tetradecanoyl-sn-glycerol 3-phosphate + H+ + Myristic acid  (cytosol)

14. Lysophospholipase L2 (2-acylglycerophosphotidate, n-C14:0) (rxn08818_c), EC 3.1.1.5
   H2O + 2-tetradecanoyl-sn-glycerol 3-phosphate <-> 2 H+ + Glycerol-3-phosphate + Myristic acid  (cytosol)

15. Glycerol-3-Phosphate: Acyl-Coa Acyltransferase (16:0) (rxn10202_c), EC 2.3.1.15
   H+ + Glycerol-3-phosphate + Palmitoyl-CoA <-> CoA + 1-hexadecanoyl-sn-glycerol 3-phosphate  (cytosol)

16. palmitoyl-1-acylglycerol-3-phosphate O-acyltransferase (rxn10211_c), EC 2.3.1.51
   1-hexadecanoyl-sn-glycerol 3-phosphate + Palmitoyl-CoA <-> CoA + 1,2-dihexadecanoyl-sn-glycerol 3-phosphate  (cytosol)

17. diacylglycerol kinase (n-C16:0) (rxn34879_c), EC 2.7.1.107
   1,2-Diacyl-sn-glycerol dihexadecanoyl + ATP <-> 1,2-dihexadecanoyl-sn-glycerol 3-phosphate + ADP  (cytosol)

18. CDP-diacylglycerol synthetase (n-C16:0) (rxn08309_c), EC 2.7.7.41
   CTP + 1,2-dihexadecanoyl-sn-glycerol 3-phosphate <-> CDP-1,2-dihexadecanoylglycerol + PPi + H+  (cytosol)

19. Phosphatidylglycerol synthase (n-C16:0) (rxn09111_c), EC 2.7.8.5
   Glycerol-3-phosphate + CDP-1,2-dihexadecanoylglycerol <-> CMP + Phosphatidylglycerophosphate dihexadecanoyl  (cytosol)

20. Lipid composition (lipid_rxn)
   0.005 Phosphatidylglycerophosphate ditetradecanoyl + 0.005 Phosphatidylglycerophosphate dihexadecanoyl + 0.005 Phosphatidylglycerol dioctadecanoyl + 0.005 Diglucosyl-1,2 dipalmitoylglycerol + 0.005 Diglucosyl-1,2 dimyristoylglycerol + 0.005 Monoglucosyl-1,2 dipalmitoylglycerol + 0.005 Monoglucosyl-1,2 dimyristoylglycerol -> Lipid  (cytosol)

21. Biomass Reaction (biomass_GmPos)
   0.4 Protein biosynthesis + 0.15 RNA transcription + 0.05 DNA replication + 0.05 Lipid + 0.2 Cell Wall polymer + 0.2 Cofactor Pool + 20 H2O + 20 ATP -> Biomass + 20 ADP + 20 Phosphate  (cytosol)

22. Phosphatidylglycerol synthase (n-C14:0) (rxn09109_c), EC 2.7.8.5
   Glycerol-3-phosphate + CDP-1,2-ditetradecanoylglycerol <-> CMP + Phosphatidylglycerophosphate ditetradecanoyl  (cytosol)

23. Lysophospholipase L1 (2-acylglycerophosphotidate, n-C18:0) (periplasm) (rxn08801_c), EC 3.1.1.5
   H2O + 1-octadecanoyl-sn-glycerol 3-phosphate <-> H+ + Glycerol-3-phosphate + ocdca  (cytosol)

24. Phospholipase A2 (phosphatidate, n-C18:0) (periplasm) (rxn09149_c), EC 3.1.1.4
   1,2-dioctadecanoyl-sn-glycerol 3-phosphate + H2O <-> ocdca + 1-octadecanoyl-sn-glycerol 3-phosphate + 2 H+  (cytosol)

25. B-Ketoacyl Synthetase (Palmitate, N-C16:0) (rxn05291_c)
   14 NADPH + Acetyl-CoA + 20 H+ + 7 Malonyl-CoA -> 6 H2O + 14 NADP + 8 CoA + 7 CO2 + Palmitate  (cytosol)

26. B-Ketoacyl Synthetase (Octadecanoate) (rxn10029_c)
   16 NADPH + Acetyl-CoA + 23 H+ + 8 Malonyl-CoA -> 7 H2O + 16 NADP + 9 CoA + 8 CO2 + ocdca  (cytosol)

27. biotin carboxylase (rxn34708_c), EC 6.3.4.14
   Holo-[carboxylase] + ATP + H2CO3 <-> Carboxybiotin-carboxyl-carrier protein + ADP + Phosphate + H+  (cytosol)
   Genes: ckp:ckrop_1542

28. Carnitine O-Acetyltransferase (rxn19260_c), EC 2.3.1.7
   Carnitine + Acetyl-CoA <-> O-Acetylcarnitine + CoA  (cytosol)
   Genes: ckp:ckrop_0605

29. Cofactor Pool (cofactor_rxn)
   0.005 Pyridoxol + 0.005 BIOT + 0.005 PAN + 0.005 Folate + 0.005 Nicotinamide + 0.005 ABEE + 0.005 Riboflavin + 0.005 Thiamin + 0.005 Co2+ + 0.005 Mn2+ + 0.005 Mg + 0.005 Na+ + 0.005 Ca2+ + 0.005 Fe2+ + 0.005 K+ + 0.005 Cl- + 0.005 Acetyl-CoA + 0.0005 CoA + 0.0005 FAD + 0.005 NAD + 0.005 NADH + 0.005 NADP + 0.005 NADPH + 0.005 ATP + 0.005 ADP + 0.5 Phosphate + 0.005 PPi + 0.005 GTP + 0.005 GDP -> Cofactor Pool  (cytosol)

30. rxn41598_c, EC 1.18.6.2
   40 H2O + 40 ATP + N2 + 12 Reduced-ferredoxins <-> 40 ADP + 40 Phosphate + 2 NH3 + 26 H+ + 3 H2 + 12 Oxidized-ferredoxins  (cytosol)

31. rxn41785_c, EC 1.17.1.11
   NAD + 2 Formate + 2 Oxidized-ferredoxins <-> NADH + 2 CO2 + H+ + 2 Reduced-ferredoxins  (cytosol)

32. UDP-glucose:ditrans,octacis-undecaprenyl-phosphate glucose phosphotransferase (rxn16485_c), EC 2.7.8.31
   (2Z,6Z,10Z,14Z,18Z,22Z,26Z,30Z,34E,38E)-3,7,11,15,19,23,27,31,35,39,43-undecamethyltetratetraconta-2,6,10,14,18,22,26,30,34,38,42-undecaen-1-yl phosphate + UDP-glucose <-> alpha-D-Glucopyranosyl-diphospho-ditrans,octacis-undecaprenol + UMP  (cytosol)
   Genes: hni:W911_04430

33. Hydrogen Sulfide Nadp Oxidoreductase (rxn31408_c)
   3 H2O + NADP + H2S <-> NADPH + 5 H+ + Sulfite  (cytosol)
   Genes: bcu:BCAH820_4875

34. O3-Acetyl-L-serine acetate-lyase (adding hydrogen sulfide) (rxn33241_c), EC 2.5.1.47, 2.5.1.49
   H2S2O3 + O-Acetyl-L-serine + trdrd <-> Acetate + H+ + Sulfite + L-Cysteine + trdox  (cytosol)
   Genes: ckp:ckrop_0419 or ckp:ckrop_1568

35. Citrate Oxaloacetate-Lyase (Forming Acetate From The Pro-S Carboxymethyl Group Of Citrate) (rxn00265_c), EC 4.1.3.6
   Citrate <-> Acetate + Oxaloacetate  (cytosol)
   Genes: ckp:ckrop_0477

36. O-Succinylhomoserine (Thiol)-Lyase (rxn32907_c), EC 2.5.1.48
   L-Cysteine + O-Succinyl-L-homoserine -> Cystathionine + Succinate + H+  (cytosol)
   Genes: ckp:ckrop_0829

37. protoporphyrinogen oxidase (anaerobic) (rxn09180_c), EC 1.3.3.4
   3 Fumarate + ProtoporphyrinogenIX <-> 3 Succinate + Protoporphyrin  (cytosol)

38. Protein biosynthesis (protein_rxn)
   0.5 L-Alanine + 0.25 L-Arginine + 0.5 L-Asparagine + 0.5 L-Aspartate + 0.05 L-Cysteine + 0.25 L-Glutamine + 0.5 L-Glutamate + 0.5 Glycine + 0.05 L-Histidine + 0.5 L-Isoleucine + 0.5 L-Leucine + 0.5 L-Lysine + 0.25 L-Methionine + 0.5 L-Phenylalanine + 0.25 L-Proline + 0.5 L-Serine + 0.5 L-Threonine + 0.05 L-Tryptophan + 0.25 L-Tyrosine + 0.5 L-Valine + H2O + 20 ATP -> Protein biosynthesis + 20 ADP + 20 Phosphate  (cytosol)

39. 2-dehydro-L-idonate:NADP+ 5-oxidoreductase (rxn15833_c), EC 1.1.1.274
   2-Dehydro-D-galactonate + NADP <-> 2,5-diketo-D-gluconate + NADPH + H+  (cytosol)
   Genes: shy:SHJG_7798 or ckp:ckrop_0450 or ckp:ckrop_0306 or amyc:CU254_13315 or sdp:NCTC12225_01384

40. precorrin-6Y C5,15-methyltransferase (decarboxylating) (rxn04051_c), EC 2.1.1.132
   Cobalt-precorrin 6B + 2 S-Adenosyl-L-methionine <-> Cobalt-precorrin 8 + CO2 + 2 S-Adenosyl-homocysteine + H+  (cytosol)
   Genes: lmw:LMOSLCC2755_1189

41. UDP-N-acetyl-D-glucosamine:protein-O-beta-N-acetyl-D-glucosaminyl transferase (rxn16520_c), EC 2.4.1.255
   [Protein]-L-serine + UDP-N-acetylglucosamine <-> [Protein]-3-O-(N-acetyl-D-glucosaminyl)-L-serine + UDP  (cytosol)
   Genes: kma:B9H00_16455

42. N-Acetylmuramoyl-Ala amidohydrolase (rxn02875_c), EC 3.5.1.28
   N-Acetylmuramoyl-Ala + H2O <-> N-Acetyl-D-muramoate + L-Alanine  (cytosol)
   Genes: ckp:ckrop_2110 or mfun:GXM21_11215 or micg:GJV80_20440 or cth:Cthe_0605 or scg:SCI_1345

43. Aconitate Hydratase, Glyoxysome (rxn35518_c), EC 4.2.1.3
   Citrate <-> Isocitrate  (cytosol)
   Genes: ckp:ckrop_0938

44. ATP:adenylylsulfate 3'-phosphotransferase (rxn03372_c), EC 2.7.1.25
   ATP + Adenylylselenate <-> 3'-Phosphoadenylylselenate + ADP + H+  (cytosol)
   Genes: pcay:FRD00_13355 or bbt:BBta_6984 or xau:Xaut_1400 or azz:DEW08_13305 or sno:Snov_3279 or alus:STSP2_00020

45. Acylphosphatase (rxn34191_c), EC 3.6.1.7
   1,3-Bisphospho-D-glycerate + H2O -> 3-Phosphoglycerate + Phosphate + H+  (cytosol)
   Genes: ckp:ckrop_1194

46. Cytochrome C Oxidase (rxn33884_c), EC 1.7.2.1, 1.9.3.1
   O2 + 4 H+ + 4 Cytochrome c2+ <-> 2 H2O + 4 Cytochrome c3+  (cytosol)
   Genes: ckp:ckrop_1408 or ckp:ckrop_0711 or ckp:ckrop_0708

47. 2-Propyn-1-al:NAD+ oxidoreductase (rxn32956_c), EC 1.2.1.3
   2-Propyn-1-al + H2O + NAD <-> Propynoate + NADH + 2 H+  (cytosol)
   Genes: sld:T261_0279

48. Dihydrolipoamide Dehydrogenase (rxn38078_c), EC 1.8.1.4
   Dihydrolipoamide + NAD <-> Lipoamide + NADH + H+  (cytosol)
   Genes: mac:MA_1652 or cthm:CFE_2278 or ckp:ckrop_1969 or fpla:A4U99_15015

49. PYRUVATEDECARB-RXN (rxn38276_c), EC 1.2.4.1
   Pyruvate + H+ + Lipoamide -> S-Acetyldihydrolipoamide + CO2  (cytosol)
   Genes: ppd:Ppro_1027 or ckp:ckrop_0674 or fpf:DCC35_08600

50. Atp:L-Selenomethione S-Adenosyltransferase (rxn03264_c), EC 2.5.1.6
   Selenomethionine + H2O + ATP <-> Se-Adenosylselenomethionine + Phosphate + PPi + H+  (cytosol)
   Genes: ckp:ckrop_0984

51. Methanol Hydrogen Peroxide Oxidoreductase (rxn31397_c), EC 1.11.1.21, 1.11.1.6, 1.11.1.7
   Methanol + H2O2 -> Formaldehyde + 2 H2O  (cytosol)
   Genes: ckp:ckrop_0185

52. (5-L-Glutamyl)-Peptide:Se-Methylselenocysteine 5-Glutamyltransferase (rxn06817_c), EC 2.3.2.2
   Se-Methylselenocysteine + (5-L-Glutamyl)-peptide <-> 5-L-Glutamyl-Se-methylselenocysteine + Peptide  (cytosol)
   Genes: ckp:ckrop_1248

53. gamma-glutamyltranspeptidase family protein (rxn31675_c), EC 2.3.2.2
   Leukotriene C4 + H2O <-> LTD4 + 2-Aminoglutaric acid  (cytosol)
   Genes: ckp:ckrop_1248

54. Gamma Glutamyl Beta Aminopropiononitrile Amidohydrolase (rxn31443_c)
   2-Aminoglutaric acid + H+ + L-3-Cyanoalanine -> gamma-Glutamyl-3-aminopropiononitrile + H2O + CO2  (cytosol)
   Genes: ckp:ckrop_1248

55. 4-(phosphonooxy)threonine:NAD oxidoreductase (rxn11663_c), EC 1.1.1.262
   NAD + 4-(Phosphonooxy)-threonine -> NADH + CO2 + 3-Amino-2-oxopropyl phosphate  (cytosol)
   Genes: rhj:HZY79_12550

56. Pled (rxn26310_c), EC 2.7.7.65
   2 GTP <-> cdiGMP + 2 PPi + 2 H+  (cytosol)
   Genes: rjg:CCGE525_08295 or pcay:FRD00_14370 or wma:WM2015_2827 or nlc:EBAPG3_012010 or jas:FJQ89_27405 or metm:MSMTP_1866

57. Cyanoglycoside glucohydrolase (rxn32425_c), EC 3.2.1.21
   Cyanoglycoside + H2O <-> Cyanohydrin + D-Glucose  (cytosol)
   Genes: ckp:ckrop_1985 or mfol:DXT68_14260

58. Purine-Nucleoside:Phosphate Ribosyltransferase (rxn01684_c), EC 2.4.2.1
   Purine + Ribose 1-phosphate -> Nebularine + Phosphate  (cytosol)
   Genes: ckp:ckrop_0402

59. ATP:N-acetyl-D-glucosamine 1-phosphotransferase (rxn15882_c), EC 2.7.1.162
   ATP + N-Acetyl-beta-D-glucosamine <-> 2-acetamido-2-deoxy-1-O-phosphonato-alpha-D-glucopyranose + ADP + H+  (cytosol)
   Genes: mro:MROS_1678

60. Glucose 6-Phosphate Dehydrogenase (G6P-A) (rxn35355_c), EC 1.1.1.49
   NADP + 6-O-phosphonato-alpha-D-glucopyranose <-> NADPH + H+ + 6-phospho-D-glucono-1-5-lactone  (cytosol)
   Genes: ckp:ckrop_0961

61. tRNA-guanine:queuine tRNA-ribosyltransferase (rxn06485_c), EC 2.4.2.29
   Base Q + tRNA guanine <-> tRNA queuine + Guanine  (cytosol)
   Genes: ckp:ckrop_0171

62. NADH:(quinone-acceptor) oxidoreductase (rxn06429_c), EC 1.6.5.2
   Vitamin K + NADH + H+ <-> Reduced Vitamin K + NAD  (cytosol)
   Genes: mih:BJP65_12750 or pact:CA264_10595

63. CTP:tRNA cytidylyltransferase (rxn16221_c), EC 2.7.7.72
   tRNA with a 3' cytidine + CTP <-> tRNA with a 3' CC + PPi + H+  (cytosol)
   Genes: fps:FP1644 or fmo:C4N19_00565

64. ATP:tRNA adenylyltransferase (rxn16223_c), EC 2.7.7.72
   tRNA with a 3' CC + ATP <-> tRNA with a 3' CCA end + PPi + H+  (cytosol)
   Genes: fps:FP1644 or fmo:C4N19_00565

65. rxn03282 (rxn03282_c), EC 1.1.1.1
   5beta-Cholestane-3alpha,7alpha,26-triol + NAD <-> NADH + H+ + 3alpha,7alpha-Dihydroxy-5beta-cholestan-26-al  (cytosol)
   Genes: btro:FJR70_10400 or sca:SCA_2269

66. 3alpha,7alpha-Dihydroxy-5beta-cholestan-26-al:NAD+ oxidoreductase (rxn33557_c), EC 1.2.1.3
   3alpha,7alpha-Dihydroxy-5beta-cholestan-26-al + H2O + NAD <-> 3alpha,7alpha-Dihydroxy-5beta-cholestanate + NADH + 2 H+  (cytosol)
   Genes: sld:T261_0279

67. Dolichyl-phosphate-D-mannose:protein O-D-mannosyltransferase (rxn11590_c), EC 2.4.1.109
   Protein serine + Dolichyl phosphate D-mannose <-> O-D-Mannosylprotein + H+ + Dolichyl phosphate  (cytosol)
   Genes: ckp:ckrop_0513

68. Udp Glucose Nad 6 Oxidoreductase (rxn31394_c)
   H2O + NAD + UDP-glucose -> NADH + 4 H+ + UDPglucuronate  (cytosol)
   Genes: ckp:ckrop_0269

69. Monocarboxylic acid amide amidohydrolase (rxn06522_c), EC 3.5.1.4
   Monocarboxylic acid amide + H2O <-> NH3 + Carboxylic acid  (cytosol)
   Genes: ckp:ckrop_0118 or lagg:B0E33_10030

70. Malate Oxidase (rxn20161_c), EC 1.1.3.3
   O2 + L-Malate -> H2O2 + Oxaloacetate  (cytosol)
   Genes: ckp:ckrop_1155

71. 6-Phospho-Beta-D-Glucosyl-(1->4)-D-Glucose 6-Phosphoglucohydrolase (rxn15078_c), EC 3.2.1.86
   cellobiose 6-phoshate + H2O <-> beta-D-Glucose + beta-D-Glucose 6-phosphate  (cytosol)
   Genes: ckp:ckrop_1781

72. Protein N6 Octanoyl Lysine Sulfur Sulfurtransferase (rxn31528_c)
   2 S + S-Adenosyl-L-methionine + Protein N6-(octanoyl)lysine <-> L-Methionine + H+ + 5'-Deoxyadenosine + Protein N6-(lipoyl)lysine  (cytosol)
   Genes: ckp:ckrop_0698

73. dTDPglucose 4-epimerase (rxn32605_c), EC 5.1.3.2
   dTDPglucose <-> dTDP-galactose  (cytosol)
   Genes: ckp:ckrop_1074

74. Histidinol dehydrogenase (rxn28381_c), EC 1.1.1.23
   H2O + 2 NAD + L-Histidinol <-> 2 NADH + 3 H+ + L-Histidine  (cytosol)
   Genes: ckp:ckrop_0787

75. L-Serine hydro-lyase (adding homocysteine) (rxn03380_c), EC 4.2.1.22
   L-Serine + Selenohomocysteine <-> H2O + Selenocystathionine  (cytosol)
   Genes: ckp:ckrop_0828

76. [enzyme]-S-sulfanylcysteine:tRNA-uridine sulfurtransferase(ATP-hydrolysing) (rxn14132_c), EC 2.8.1.4
   tRNA uridine + C15812 + ATP <-> tRNA containing s2U + C15811 + PPi + AMP  (cytosol)
   Genes: ckp:ckrop_1260

77. R05617_c (rxn31476_c)
   14 Farnesylfarnesylgeraniol + 37 1-4-Dihydroxy-2-naphthoate <-> 27 CO2 + 14 PPi + 135 H+ + 47 2dmmq7  (cytosol)
   Genes: ckp:ckrop_1895

78. Os03g0599800 protein (rxn21936_c), EC 5.4.99.30
   UDP-L-arabinofuranose <-> UDP-L-arabinose  (cytosol)
   Genes: ckp:ckrop_0226

79. 4-Aminobenzoate Hydroxylase (rxn18920_c), EC 1.14.13.27
   NADH-P-OR-NOP + O2 + 2 H+ + ABEE <-> p-Aminophenol + NAD(P)+ + H2O + CO2  (cytosol)

80. Nitric Oxide,Nad(P)H:Oxygen Oxidoreductase (rxn20769_c), EC 1.14.12.17
   2 O2 + 2 NO + NADH-P-OR-NOP <-> H+ + 2 Nitrate + NAD(P)+  (cytosol)

81. Utp-Monosaccharide-1-Phosphate Uridylyltransferase (rxn35670_c), EC 2.7.7.64
   UTP + N-Acetyl-D-glucosamine1-phosphate <-> PPi + UDP-N-acetyl-D-mannosamine  (cytosol)

82. palmitoyl-UDP-glucosyltransferase (monoglucosyl) (rxn10280_c)
   UDP-glucose + 1,2-Diacyl-sn-glycerol dihexadecanoyl <-> UDP + Monoglucosyl-1,2 dipalmitoylglycerol  (cytosol)

83. palmitoyl-UDP-glucosyltransferase (diglucosyl) (rxn10271_c)
   UDP-glucose + Monoglucosyl-1,2 dipalmitoylglycerol <-> UDP + Diglucosyl-1,2 dipalmitoylglycerol  (cytosol)

84. Sodium Pump (rxn18910_c), EC 3.6.3.9, 7.2.2.l
   H2O [extracellular] + ATP [cytosol] + 2 K+ [extracellular] + 3 Na+ [extracellular] <-> 2 K+ [cytosol] + ADP [cytosol] + Phosphate [cytosol] + H+ [cytosol] + 3 Na+ [cytosol]

85. Peptidoglycan synthesis (peptidoglycan_rxn)
   Undecaprenyl-diphospho-N-acetylmuramoyl-(N-acetylglucosamine)-L-alanyl-gamma-D-glutamyl-L-lysyl-D-alanyl-D-alanine + Undecaprenyl-diphospho-N-acetylmuramoyl--N-acetylglucosamine-L-ala-D-glu-meso-2-6-diaminopimeloyl-D-ala-D-ala + 4 ATP + H2O -> generic peptidoglycan (mass) + Bactoprenyl diphosphate + 0.5 D-Alanine + 4 ADP + 4 Phosphate  (cytosol)

86. Gram positive cell wall biosynthesis (GmPos_cellwall)
   0.05 Teichoic acid + 1.5 generic peptidoglycan (mass) -> Cell Wall polymer  (cytosol)

87. mevalonate kinase (ctp) (rxn09616_c)
   CTP + Mevalonic acid <-> H+ + CDP + 5-phosphomevalonate  (cytosol)

88. Teichoic acid biosynthesis (teichoicacid_rxn)
   N-Acetyl-beta-D-mannosaminyl-1,4-N-acetyl-D- glucosaminyldiphosphoundecaprenol + CDPglycerol -> CMP + Teichoic acid  (cytosol)

89. myristoyl-UDP-glucosyltransferase (monoglucosyl) (rxn10281_c)
   1,2-Diacyl-sn-glycerol ditetradecanoyl + UDP-glucose <-> UDP + Monoglucosyl-1,2 dimyristoylglycerol  (cytosol)

90. myristoyl-UDP-glucosyltransferase (diglucosyl) (rxn10272_c)
   UDP-glucose + Monoglucosyl-1,2 dimyristoylglycerol <-> UDP + Diglucosyl-1,2 dimyristoylglycerol  (cytosol)

91. Deoxycytidine kinase (rxn38868_c), EC 2.7.1.74
   ATP + Deoxycytidine -> H+ + dCMP + dGDP  (cytosol)

92. nitrite oxidase (rxn14184_c)
   O2 + 2 Nitrite -> 2 H+ + 2 Nitrate  (cytosol)

93. DNA replication (dna_rxn)
   dATP + 0.5 dCTP + TTP + 0.5 dGTP + 4 ATP + H2O -> DNA replication + 4 ADP + 4 Phosphate + PPi  (cytosol)

94. diacylglycerol kinase (n-C14:0) (rxn08295_c), EC 2.7.1.107
   ATP + 1,2-Diacyl-sn-glycerol ditetradecanoyl <-> ADP + 1,2-ditetradecanoyl-sn-glycerol 3-phosphate  (cytosol)

95. CDP-diacylglycerol synthetase (n-C14:0) (rxn08307_c), EC 2.7.7.41
   CTP + 1,2-ditetradecanoyl-sn-glycerol 3-phosphate <-> CDP-1,2-ditetradecanoylglycerol + PPi + H+  (cytosol)

96. RNA transcription (rna_rxn)
   0.5 CTP + 0.5 UTP + 2 ATP + 0.5 GTP + H2O -> RNA transcription + 2 ADP + 2 Phosphate + PPi  (cytosol)

97. cob(I)yrinic acid a,c-diamide adenosyltransferase (rxn30469_c)
   H2O + ATP + 0.5 NADH + Cob(I)yrinate diamide <-> 0.5 NAD + Phosphate + PPi + 1.5 H+ + Adenosyl cobyrinate diamide  (cytosol)

98. rxn40643_c, EC 1.14.14.47
   3 Reduced-flavodoxins + 4 O2 + 2 L-Arginine + 4 H+ <-> 3 Oxidized-flavodoxins + 4 H2O + 2 Citrulline + 2 NO  (cytosol)

99. cardiolipin hydrolase (periplasm, n-C18:0) (rxn08224_c)
   cardiolipin tetraoctadecanoyl + H2O <-> 1,2-dioctadecanoyl-sn-glycerol 3-phosphate + Phosphatidylglycerol dioctadecanoyl  (cytosol)

100. cardiolipin synthase (periplasmic, n-C18:0) (rxn08231_c)
   2 Phosphatidylglycerol dioctadecanoyl <-> Glycerol + cardiolipin tetraoctadecanoyl  (cytosol)

Genes: dal:Dalk_2742, rcr:NCTC10994_00897, kst:KSMBR1_2007, ckp:ckrop_0462, ckp:ckrop_1239, ckp:ckrop_0594, ckp:ckrop_1238, ckp:ckrop_1693, hni:W911_04430, bcu:BCAH820_4875, shy:SHJG_7798, ckp:ckrop_0450, ckp:ckrop_0306, amyc:CU254_13315, sdp:NCTC12225_01384, lmw:LMOSLCC2755_1189, kma:B9H00_16455, ckp:ckrop_2110, mfun:GXM21_11215, micg:GJV80_20440, cth:Cthe_0605, scg:SCI_1345, ckp:ckrop_0938, pcay:FRD00_13355, bbt:BBta_6984, xau:Xaut_1400, azz:DEW08_13305, sno:Snov_3279, alus:STSP2_00020, ckp:ckrop_0829, ckp:ckrop_1194, ckp:ckrop_1408, ckp:ckrop_0711, ckp:ckrop_0708, sld:T261_0279, mac:MA_1652, cthm:CFE_2278, ckp:ckrop_1969, fpla:A4U99_15015, ckp:ckrop_0984, ckp:ckrop_0185, ckp:ckrop_1248, rhj:HZY79_12550, rjg:CCGE525_08295, pcay:FRD00_14370, wma:WM2015_2827, nlc:EBAPG3_012010, jas:FJQ89_27405, metm:MSMTP_1866, ckp:ckrop_1985, mfol:DXT68_14260, ppd:Ppro_1027, ckp:ckrop_0674, fpf:DCC35_08600, strc:AA958_19955, nth:Nther_0884, ckp:ckrop_0402, mro:MROS_1678, ckp:ckrop_0961, ckp:ckrop_0171, mih:BJP65_12750, pact:CA264_10595, fps:FP1644, fmo:C4N19_00565, btro:FJR70_10400, sca:SCA_2269, ckp:ckrop_0477, ckp:ckrop_0419, ckp:ckrop_1568, ckp:ckrop_0513, ckp:ckrop_1542, ckp:ckrop_0269, ckp:ckrop_0118, lagg:B0E33_10030, lfr:LC40_0226, ckp:ckrop_0605, ckp:ckrop_1155, ckp:ckrop_1781, ckp:ckrop_0698, ckp:ckrop_0730, ckp:ckrop_1074, ckp:ckrop_0787, ckp:ckrop_0828, ckp:ckrop_1260, ckp:ckrop_1895, ckp:ckrop_0226